KBase model GCF_002215215.1: Glycolysis / Gluconeogenesis
Organism: Granulosicoccus antarcticus IMCC3135
20 reactions and 54 genes.
The model file names no subsystems; reactions are grouped by the subsystem or pathway that their identifiers have in BiGG, VMH, KEGG or MetaCyc, so a group may be only a fragment of its pathway.

1. ATP:oxaloacetate carboxy-lyase (transphosphorylating;phosphoenolpyruvate-forming) (rxn00247_c0), EC 4.1.1.49
   ATP + Oxaloacetate -> ADP + CO2 + Phosphoenolpyruvate  (cytosol)
   Genes: IMCC3135_RS27205
   KEGG R00341

2. ATP:pyruvate 2-O-phosphotransferase (rxn00148_c0), EC 2.7.1.40
   ATP + Pyruvate <-> ADP + Phosphoenolpyruvate + H+  (cytosol)
   Genes: IMCC3135_RS14170
   KEGG R00200

3. 2-phospho-D-glycerate hydro-lyase (phosphoenolpyruvate-forming) (rxn00459_c0), EC 4.2.1.11
   2-Phospho-D-glycerate <-> H2O + Phosphoenolpyruvate  (cytosol)
   Genes: IMCC3135_RS19630 and IMCC3135_RS23500 and IMCC3135_RS16440
   KEGG R00658

4. (S)-Lactate:NAD+ oxidoreductase (rxn00499_c0), EC 1.1.1.27
   NAD + L-Lactate <-> NADH + Pyruvate + H+  (cytosol)
   Genes: IMCC3135_RS15435 and IMCC3135_RS31060 and IMCC3135_RS25490 and IMCC3135_RS25735
   KEGG R00703

5. pyruvate:thiamin diphosphate acetaldehydetransferase (decarboxylating) (rxn00011_c0), EC 1.2.4.1, 2.2.1.6, 4.1.1.1
   Pyruvate + TPP + H+ -> CO2 + 2-Hydroxyethyl-ThPP  (cytosol)
   Genes: (IMCC3135_RS27190 and IMCC3135_RS27195) or (IMCC3135_RS11570 and IMCC3135_RS11420 and IMCC3135_RS18600 and IMCC3135_RS26810)
   KEGG R00014

6. 2-(alpha-Hydroxyethyl)thiamine diphosphate:lipoamide (rxn02342_c0), EC 1.2.4.1
   Lipoamide + 2-Hydroxyethyl-ThPP <-> TPP + S-Acetyldihydrolipoamide  (cytosol)
   Genes: IMCC3135_RS11570 and IMCC3135_RS11420 and IMCC3135_RS18600 and IMCC3135_RS26810
   KEGG R03270

7. acetyl-CoA:enzyme N6-(dihydrolipoyl)lysine S-acetyltransferase (rxn01871_c0), EC 2.3.1.12
   Acetyl-CoA + Dihydrolipoamide <-> CoA + S-Acetyldihydrolipoamide  (cytosol)
   Genes: IMCC3135_RS11575 and IMCC3135_RS26805 and IMCC3135_RS11415
   KEGG R02569

8. glycogen synthase (ADPGlc) (rxn08615_c0), EC 2.4.1.21
   ADPglucose + glycogen(n-1) <-> ADP + Glycogen  (cytosol)
   Genes: IMCC3135_RS12050

9. ATP:beta-D-glucose 6-phosphotransferase (rxn01169_c0), EC 2.7.1.1, 2.7.1.2
   ATP + beta-D-Glucose <-> ADP + H+ + beta-D-Glucose 6-phosphate  (cytosol)
   Genes: IMCC3135_RS11755
   KEGG R01600

10. beta-D-Glucose 6-phosphate ketol-isomerase (rxn02380_c0), EC 5.3.1.9
   beta-D-Glucose 6-phosphate <-> D-fructose-6-phosphate  (cytosol)
   Genes: IMCC3135_RS25690
   KEGG R03321

11. alpha-D-Glucose 6-phosphate ketol-isomerase (rxn01977_c0), EC 5.1.3.15, 5.3.1.9
   D-glucose-6-phosphate <-> beta-D-Glucose 6-phosphate  (cytosol)
   Genes: IMCC3135_RS25690
   KEGG R02739

12. 2-Phospho-D-glycerate 2,3-phosphomutase (rxn01106_c0), EC 5.4.2.1, 5.4.2.11, 5.4.2.12
   2-Phospho-D-glycerate <-> 3-Phosphoglycerate  (cytosol)
   Genes: IMCC3135_RS31710
   KEGG R01518

13. ATP:3-phospho-D-glycerate 1-phosphotransferase (rxn01100_c0), EC 2.7.2.3
   ATP + 3-Phosphoglycerate <-> ADP + 1,3-Bisphospho-D-glycerate  (cytosol)
   Genes: IMCC3135_RS07365
   KEGG R01512

14. D-Glyceraldehyde-3-phosphate:NAD+ oxidoreductase(phosphorylating) (rxn00781_c0), EC 1.2.1.12, 1.2.1.59
   NAD + Phosphate + Glyceraldehyde3-phosphate <-> NADH + H+ + 1,3-Bisphospho-D-glycerate  (cytosol)
   Genes: IMCC3135_RS14490 and IMCC3135_RS07360
   KEGG R01061

15. D-Glyceraldehyde-3-phosphate:NADP+ oxidoreductase(phosphorylating) (rxn00782_c0), EC 1.2.1.13, 1.2.1.59
   NADPH + H+ + 1,3-Bisphospho-D-glycerate -> NADP + Phosphate + Glyceraldehyde3-phosphate  (cytosol)
   Genes: IMCC3135_RS21250
   KEGG R01063

16. D-glyceraldehyde-3-phosphate aldose-ketose-isomerase (rxn00747_c0), EC 5.3.1.1
   Glyceraldehyde3-phosphate <-> Glycerone-phosphate  (cytosol)
   Genes: IMCC3135_RS10880
   KEGG R01015

17. Ethanol:NAD+ oxidoreductase (rxn00543_c0), EC 1.1.1.1, 1.1.1.71
   NAD + Ethanol <-> NADH + H+ + Acetaldehyde  (cytosol)
   Genes: IMCC3135_RS32225 and IMCC3135_RS32840 and IMCC3135_RS29450 and IMCC3135_RS15540 and IMCC3135_RS16880
   KEGG R00754

18. Acetaldehyde:NAD+ oxidoreductase (rxn00506_c0), EC 1.2.1.3, 1.2.1.5
   H2O + NAD + Acetaldehyde -> NADH + Acetate + 2 H+  (cytosol)
   Genes: IMCC3135_RS21375 and IMCC3135_RS16580 and IMCC3135_RS19625 and IMCC3135_RS22790 and IMCC3135_RS04040 and IMCC3135_RS13980 and IMCC3135_RS09040 and IMCC3135_RS04590 and IMCC3135_RS15755 and IMCC3135_RS30210 and IMCC3135_RS30495 and IMCC3135_RS15465 and IMCC3135_RS07210 and IMCC3135_RS17100 and IMCC3135_RS12780 and IMCC3135_RS02470
   KEGG R00710

19. Acetate:CoA ligase (AMP-forming) (rxn00175_c0), EC 6.2.1.1
   ATP + CoA + Acetate <-> PPi + AMP + Acetyl-CoA + H+  (cytosol)
   Genes: IMCC3135_RS15220 and IMCC3135_RS14685 and IMCC3135_RS24805 and IMCC3135_RS25965
   KEGG R00235

20. alpha-D-Glucose 1-phosphate 1,6-phosphomutase (rxn00704_c0), EC 5.4.2.2, 5.4.2.5
   Glucose-1-phosphate <-> D-glucose-6-phosphate  (cytosol)
   Genes: IMCC3135_RS32535 and IMCC3135_RS11010
   KEGG R08639